585528.15 (emmamglass/Gardnerella_Pangenome): Fructose and mannose metabolism
Organism: Gardnerella vaginalis ATCC 14018 = JCM 11026
7 reactions and 7 genes.
The model file names no subsystems; reactions are grouped by the subsystem or pathway that their identifiers have in BiGG, VMH, KEGG or MetaCyc, so a group may be only a fragment of its pathway.
The model names genes by KEGG entries, such as gvg:HMPREF0421_20694. These are probably homologs, not this organism's own genes.

- L-Fucose + NAD <-> L-Fucono-1,5-lactone + NADH + H+ in the cytosol. L-fucose:NAD+ 1-oxidoreductase (EC 1.1.1.122), encoded by gvg:HMPREF0421_20694.
- D-Fructose + ATP <-> ADP + H+ + 6-O-phosphonato-beta-D-fructofuranose in the cytosol. ATP:D-fructose 6-phosphotransferase (EC 2.7.1.1, 2.7.1.4), encoded by gvh:HMPREF9231_0350.
- L-Fuconate -> 2-Dehydro-3-deoxy-L-fuconate + H2O in the cytosol. L-Fuconate hydro-lyase (EC 4.2.1.68), encoded by gvg:HMPREF0421_20695.
- D-Mannose1-phosphate <-> D-mannose-6-phosphate in the cytosol. D-Mannose 6-phosphate 1,6-phosphomutase (EC 5.4.2.8), encoded by hea:HL652_03140.
- L-Fuculose1-phosphate <-> L-Lactaldehyde + Glycerone-phosphate in the cytosol. L-Fuculose-1-Phosphate Lactaldehyde-Lyase (EC 4.1.2.17), encoded by rpne:NCTC8284_00979.
- D-fructose-1-phosphate <-> D-Glyceraldehyde + Glycerone-phosphate in the cytosol. D-Fructose 1-phosphate D-glyceraldehyde-3-phosphate-lyase (EC 4.1.2.13), encoded by gvg:HMPREF0421_20056.
- GTP + D-Mannose1-phosphate -> GDP-mannose + PPi in the cytosol. Mannose-1-Phosphate Guanylyltransferase (EC 2.7.7.13), encoded by ful:C4N20_04100.

Genes: gvg:HMPREF0421_20694, gvh:HMPREF9231_0350, gvg:HMPREF0421_20695, hea:HL652_03140, rpne:NCTC8284_00979, gvg:HMPREF0421_20056, ful:C4N20_04100